AGORA2 Escherichia coli P0304777 9: Fructose and mannose metabolism
Organism: Escherichia coli P0304777 9
18 reactions and 19 genes.

- D-Fructose 1-phosphate ⇌ Dihydroxyacetone phosphate + D-Glyceraldehyde in the cytosol. D-Fructose 1-Phosphate D-Glyceraldehyde-3-Phosphate-Lyase (EC 4.1.2.13), encoded by ECP03047779_RS15590.
- L-Fuculose 1-phosphate ⇌ Dihydroxyacetone phosphate + (S)-lactaldehyde in the cytosol. L-fuculose 1-phosphate aldolase (EC 4.1.2.17), encoded by ECP03047779_RS14885.
- L-Rhamnulose 1-phosphate ⇌ Dihydroxyacetone phosphate + (S)-lactaldehyde in the cytosol. Rhamnulose-1-phosphate aldolase (EC 4.1.2.19), encoded by ECP03047779_RS20840.
- L-fucose ⇌ L-fuculose in the cytosol. L-fucose isomerase (EC 5.3.1.25), encoded by ECP03047779_RS14895.
- ATP + L-fuculose → ADP + L-Fuculose 1-phosphate + H+ in the cytosol. L-fuculokinase (EC 2.7.1.51), encoded by ECP03047779_RS14900.
- ATP + D-Mannose → ADP + H+ + D-Mannose 6-phosphate in the cytosol. Hexokinase (D-Mannose:ATP) (EC 2.7.1.1, 2.7.1.7), no gene assigned.
- D-Mannose 6-phosphate ⇌ D-Fructose 6-phosphate in the cytosol. Mannose-6-Phosphate Isomerase (EC 5.3.1.8), encoded by ECP03047779_RS08830 or ECP03047779_RS11150 or ECP03047779_RS11225.
- D-Mannitol 1-phosphate + NAD+ ⇌ D-Fructose 6-phosphate + H+ + NADH in the cytosol. mannitol-1-phosphate 5-dehydrogenase (EC 1.1.1.17), encoded by ECP03047779_RS19030.
- NAD+ + D-Sorbitol 6-phosphate ⇌ D-Fructose 6-phosphate + H+ + NADH in the cytosol. sorbitol-6-phosphate dehydrogenase (EC 1.1.1.140), encoded by ECP03047779_RS14325 or ECP03047779_RS21545.
- D-Mannose 1-phosphate ⇌ D-Mannose 6-phosphate in the cytosol. Phosphomannomutase (EC 5.4.2.8), encoded by ECP03047779_RS11145 or ECP03047779_RS11220.
- GDP + H+ + D-Mannose 1-phosphate → GDP-alpha-D-mannose(2-) + phosphate in the cytosol. Mannose-1-Phosphate Guanylyltransferase (GDP) (EC 2.7.7.22), encoded by ECP03047779_RS11150 or ECP03047779_RS11225.
- GDP-alpha-D-mannose(2-) → GDP-4-dehydro-6-deoxy-alpha-D-mannose(2-) + H2O in the cytosol. GDP-D-Mannose Dehydratase (EC 4.2.1.47), encoded by ECP03047779_RS02680.
- H2O + mannotriose (beta-1,4) ⇌ D-Galactose + Melibiose in the cytosol. Alpha-galactosidase (EC 3.2.1.22), encoded by ECP03047779_RS22075.
- L-Rhamnose ⇌ L-Rhamnulose in the cytosol. L-rhamnose isomerase (EC 5.3.1.14), encoded by ECP03047779_RS20845.
- ATP + L-Rhamnulose → ADP + H+ + L-Rhamnulose 1-phosphate in the cytosol. rhamnulokinase (EC 2.7.1.5), encoded by ECP03047779_RS20850.
- NADPH + L-Sorbose 1-phosphate ⇌ NADP+ + D-Sorbitol 6-phosphate in the cytosol. L-sorbose 1-phosphate reductase (EC 1.1.1.-), encoded by ECP03047779_RS21520.
- D-glucose ⇌ D-Fructose in the cytosol. xylose isomerase (EC 5.3.1.5), encoded by ECP03047779_RS18845.
- ATP + D-Fructose → ADP + D-Fructose 6-phosphate + H+ in the cytosol. Hexokinase (D-Fructose:ATP) (EC 2.7.1.1, 2.7.1.4), no gene assigned.

Genes: ECP03047779_RS15590, ECP03047779_RS14895, ECP03047779_RS14900, ECP03047779_RS14885, ECP03047779_RS02680, ECP03047779_RS19030, ECP03047779_RS11150, ECP03047779_RS11225, ECP03047779_RS08830, ECP03047779_RS22075, ECP03047779_RS11145, ECP03047779_RS11220, ECP03047779_RS20845, ECP03047779_RS20850, ECP03047779_RS20840, ECP03047779_RS14325, ECP03047779_RS21545, ECP03047779_RS21520, ECP03047779_RS18845